Fatty acid desaturation (even-chain) in an organism or community that the file does not name
Subsystem of modelColonErrors (franciscozorrilla/Chalmers-iGEM2018), a genome-scale metabolic model of an organism or community that the file does not name. It holds 12 reactions.

reaction | equation | compartment | EC | gene rule | PMID
Stearoyl Coenzyme A 9-Desaturase | H+ + myristoyl-CoA + NADPH + O2 => (9E)-tetradecenoyl-CoA + 2 H2O + NADP+ | cytosol | 1.14.19.1 | - | -
Stearoyl Coenzyme A 9-Desaturase | H+ + myristoyl-CoA + NADPH + O2 => (7Z)-tetradecenoyl-CoA + 2 H2O + NADP+ | cytosol | 1.14.19.1 | - | -
Stearoyl Coenzyme A 9-Desaturase | H+ + myristoyl-CoA + NADPH + O2 => 5-tetradecenoyl-CoA + 2 H2O + NADP+ | cytosol | 1.14.19.1 | - | -
HMR_2286 | H+ + NADPH + O2 + palmitoyl-CoA => 2 H2O + NADP+ + palmitoleoyl-CoA | cytosol | 1.14.19.1 | - | -
Stearoyl Coenzyme A 9-Desaturase | H+ + NADPH + O2 + palmitoyl-CoA => 7-hexadecenoyl-CoA + 2 H2O + NADP+ | cytosol | 1.14.19.1 | - | -
Stearoyl Coenzyme A 9-Desaturase | H+ + NADPH + O2 + stearoyl-CoA => (13Z)-octadecenoyl-CoA + 2 H2O + NADP+ | cytosol | 1.14.19.1 | - | -
Stearoyl Coenzyme A 9-Desaturase | H+ + NADPH + O2 + stearoyl-CoA => cis-vaccenoyl-CoA + 2 H2O + NADP+ | cytosol | 1.14.19.1 | - | -
HMR_2294 | H+ + NADPH + O2 + stearoyl-CoA => 2 H2O + NADP+ + oleoyl-CoA | cytosol | 1.14.19.1 | - | -
HMR 2359 | H+ + NADPH + O2 + oleoyl-CoA => (6Z,9Z)-octadecadienoyl-CoA + 2 H2O + NADP+ | cytosol | 1.14.19.- | - | -
Stearoyl Coenzyme A 9-Desaturase | H+ + NADPH + O2 + stearoyl-CoA => (9E)-octadecenoyl-CoA + 2 H2O + NADP+ | cytosol | 1.14.19.1 | - | -
Stearoyl Coenzyme A 9-Desaturase | H+ + NADPH + O2 + stearoyl-CoA => (7Z)-octadecenoyl-CoA + 2 H2O + NADP+ | cytosol | 1.14.19.1 | - | -
HMR 2365 | (8Z,11Z)-eicosadienoyl-CoA + H+ + NADPH + O2 => (5Z,8Z,11Z)-eicosatrienoyl-CoA + 2 H2O + NADP+ | cytosol | 1.14.19.- | - | -